One subsystem of ATLASmodel_new (apachecolab/GEM-Generation-Pipeline), a genome-scale metabolic model of an organism or community that the file does not name: 30 reactions.
The model file names no subsystems; reactions are grouped by the subsystem or pathway that their identifiers have in BiGG, VMH, KEGG or MetaCyc, so a group may be only a fragment of its pathway.

1. R1047
   NADPH + H+ + Glycerone ⇌ NADP+|NADP|Nicotinamideadenine dinucleotide phosphate|beta-Nicotinamideadenine dinucleotide phosphate|TPN|Triphosphopyridinenucleotide| + Glycerol

2. R227
   NADH|DPNH|Reducednicotinamide adenine dinucleotide| + H+ + Glycerone ⇌ NAD+|NAD|Nicotinamideadenine dinucleotide|DPN|Diphosphopyridinenucleotide|Nadide| + Glycerol

3. R228
   NADH|DPNH|Reducednicotinamide adenine dinucleotide| + H+ + D-Glyceraldehyde ⇌ NAD+|NAD|Nicotinamideadenine dinucleotide|DPN|Diphosphopyridinenucleotide|Nadide| + Glycerol

4. R1048
   NADPH + H+ + D-Glyceraldehyde ⇌ NADP+|NADP|Nicotinamideadenine dinucleotide phosphate|beta-Nicotinamideadenine dinucleotide phosphate|TPN|Triphosphopyridinenucleotide| + Glycerol

5. R60038
   ATP + Glycerol ⇌ ADP + sn-Glycerol 3-phosphate

6. R27950
   CoA|CoenzymeA|CoA-SH| + 1-Acyl-sn-glycerol 3-phosphate ⇌ Acyl-CoA|Acylcoenzyme A| + sn-Glycerol 3-phosphate

7. R27938
   CoA|CoenzymeA|CoA-SH| + Diacylglycerol ⇌ Acyl-CoA|Acylcoenzyme A| + 1-Acylglycerol

8. R60196
   ATP + 1-Acylglycerol ⇌ ADP + 1-Acyl-sn-glycerol 3-phosphate

9. R27945
   CoA|CoenzymeA|CoA-SH| + Phosphatidate ⇌ Acyl-CoA|Acylcoenzyme A| + 1-Acyl-sn-glycerol 3-phosphate

10. R27948
   CoA|CoenzymeA|CoA-SH| + Triacylglycerol ⇌ Acyl-CoA|Acylcoenzyme A| + Diacylglycerol

11. R43361
   UDP + Sulfoquinovosyldiacylglycerol ⇌ Diacylglycerol + UDP-6-sulfoquinovose

12. R60048
   ATP + Diacylglycerol ⇌ ADP + Phosphatidate

13. R127689
   H2O + Phosphatidate ⇌ Orthophosphate + Diacylglycerol

14. R126731
   H2O + Diacylglycerol ⇌ Carboxylate + 1-Acylglycerol

15. R126787
   H2O + 1-Acylglycerol ⇌ Carboxylate + Glycerol

16. R127638
   Orthophosphate + Glycerol ⇌ H2O + sn-Glycerol 3-phosphate

17. R132570
   Glycerol ⇌ H2O + 3-Hydroxypropanal

18. R389
   NADH|DPNH|Reducednicotinamide adenine dinucleotide| + H+ + 3-Hydroxypropanal ⇌ NAD+|NAD|Nicotinamideadenine dinucleotide|DPN|Diphosphopyridinenucleotide|Nadide| + Propane-1,3-diol

19. R1684
   H2O + NAD+|NAD|Nicotinamideadenine dinucleotide|DPN|Diphosphopyridinenucleotide|Nadide| + D-Glyceraldehyde ⇌ NADH|DPNH|Reducednicotinamide adenine dinucleotide| + H+ + D-Glycerate

20. R137732
   H2O + 1-Acylglycerol ⇌ Glycerol + Fatty acid

21. R137725
   H2O + 1,2-Diacyl-sn-glycerol ⇌ Fatty acid + 1-Acylglycerol

22. R137727
   H2O + Triacylglycerol ⇌ Fatty acid + 1,2-Diacyl-sn-glycerol

23. R137632
   UDP-glucose + 1,2-Diacyl-sn-glycerol ⇌ UDP + 3-D-Glucosyl-1,2-diacylglycerol

24. R42552
   UDP-glucose + 3-D-Glucosyl-1,2-diacylglycerol ⇌ UDP + Diglucosyldiacylglycerol

25. R137633
   UDP-alpha-D-galactose + 1,2-Diacyl-sn-glycerol ⇌ UDP + 1,2-Diacyl-3-beta-D-galactosyl-sn-glycerol

26. R39059
   2 1,2-Diacyl-3-beta-D-galactosyl-sn-glycerol ⇌ 2-Acyl-3-O-(beta-D-galactosyl)-sn-glycerol + Acyl1-monogalactosyl-diacylglycerol

27. R67965
   CMP + 1,2-Diacyl-3-[3-(alpha-D-N-acetylneuraminyl)-beta-D-galactosyl]-sn-glycerol ⇌ CMP-N-acetylneuraminate + 1,2-Diacyl-3-beta-D-galactosyl-sn-glycerol

28. R128970
   H2O + Digalactosyl-diacylglycerol ⇌ D-Glucose + 1,2-Diacyl-3-beta-D-galactosyl-sn-glycerol

29. R137641
   UDP-alpha-D-galactose + 1,2-Diacyl-3-beta-D-galactosyl-sn-glycerol ⇌ UDP + Digalactosyl-diacylglycerol

30. R60052
   ATP + Glycerone ⇌ ADP + Glycerone phosphate

Subsystem: Glycerolipid metabolism